combined_model (LewisLabUCSD/celegans_reconciliation): Ether lipid metabolism
Organism: an organism or community that the file does not name
19 reactions and 23 genes.

- 1-Acyl-glycerone 3-phosphate + hydroxy alkyl chain ⇌ H+ + R total + Alkyl-glycerone 3-phosphate in the cytosol. 1-Acyl-glycerone-3-phosphate:long-chain-alcohol O-3-phospho-2-oxopropanyltransferase, encoded by ads-1.
- H+ + Nicotinamide adenine dinucleotide phosphate - reduced + Alkyl-glycerone 3-phosphate ⇌ Nicotinamide adenine dinucleotide phosphate + 1-Alkyl-sn-glycerol 3-phosphate in the cytosol. 1-acylglycerone phosphate reductase, encoded by TBD.
- 1-Alkyl-sn-glycerol 3-phosphate + R total 6 Coenzyme A → Coenzyme A + 2-Acyl-1-alkyl-sn-glycero-3-phosphate in the cytosol. Acyl-CoA:1-alkyl-sn-glycero-3-phosphate 2-O-acyltransferase, encoded by unknown gene.
- H2O + 2-Acyl-1-alkyl-sn-glycero-3-phosphate → Phosphate + 1-alkyl 2-acylglycerol in the cytosol. 1-Alkyl-2-acyl-sn-glycero-3-phosphate phosphohydrolase, encoded by F13E6.5 or F53C3.13 or T28D9.3.
- CDPethanolamine + 1-alkyl 2-acylglycerol ⇌ H+ + CMP + 1-alkyl 2-acylglycerol 3-phosphoethanolamine in the cytosol. CDPethanolamine:1-alkyl-2-acylglycerol ethanolaminephosphotransferase, encoded by cept-1.
- H+ + Nicotinamide adenine dinucleotide phosphate - reduced + O2 + 1-alkyl 2-acylglycerol 3-phosphoethanolamine ⇌ 2 H2O + Nicotinamide adenine dinucleotide phosphate + 1-alkenyl 2-acylglycerol 3-phosphoethanolamine plasmalogen in the cytosol. alkyl acyl glycerophosphoethanolamine desaturase, encoded by unknown gene.
- H+ + CMP + 1-alkenyl 2-acylglycerol 3-phosphoethanolamine plasmalogen ⇌ CDPethanolamine + 1-Alkenyl-2-acylglycerol in the cytosol. O-1-Alk-1-enyl-2-acyl-sn-glycero-3-phosphoethanolamine + CMP = 1-Alkenyl-2-acylglycerol + CDP-ethanolamine, encoded by cept-1 or F54D7.2.
- 1-Alkenyl-2-acylglycerol → in the cytosol. 1-Alkenyl-2-acylglycerol demand, encoded by NA.
- H2O + 1-alkenyl 2-acylglycerol 3-phosphoethanolamine plasmalogen → H+ + 1-Alkenylglycerophosphoethanolamine + R total 6 in the cytosol. Plasmenylethanolamine 2-acylhydrolase, encoded by F47A4.5 or W07A8.2.
- H2O + 1-Alkenylglycerophosphoethanolamine ⇌ H+ + Ethanolamine phosphate + 1-(1-Alkenyl)-sn-glycerol in the cytosol. Lysoplasmalogen ethanolamine phosphohydrolase, encoded by T03G6.3 or C27A7.1 or C27A7.3 or F13H10.5.
- 1-(1-Alkenyl)-sn-glycerol → in the cytosol. 1-(1-Alkenyl)-sn-glycerol demand, encoded by NA.
- H2O + 1-alkenyl 2-acylglycerol 3-phosphoethanolamine plasmalogen ⇌ H+ + Ethanolamine + 2-Acyl-1-(1-alkenyl)-sn-glycero-3-phosphate in the cytosol. O-1-Alk-1-enyl-2-acyl-sn-glycero-3-phosphoethanolamine phosphatidohydrolase, encoded by pld-1 or (F09G2.8 or T05C3.6 or Y51A2D.13).
- 2-Acyl-1-(1-alkenyl)-sn-glycero-3-phosphate → in the cytosol. 2-Acyl-1-(1-alkenyl)-sn-glycero-3-phosphate demand, encoded by NA.
- CDPcholine + 1-alkyl 2-acylglycerol ⇌ H+ + CMP + 1-alkyl 2-acylglycerol 3-phosphocholine in the cytosol. alkyl acylglycerol phosphocholine transferase, encoded by cept-2.
- H2O + 1-alkyl 2-acylglycerol 3-phosphocholine → H+ + R total 6 + 1-Alkyl-2-lyso-sn-glycero-3-phosphocholine in the cytosol. Plasmanylcholine 2-acylhydrolase, encoded by F47A4.5 or W07A8.2.
- Acetyl-CoA + 1-Alkyl-sn-glycerol 3-phosphate → Coenzyme A + 2-Acetyl-1-alkyl-sn-glycero-3-phosphate in the cytosol. Acetyl-CoA:1-alkyl-sn-glycero-3-phosphate 2-O-acetyltransferase, encoded by unknown gene.
- H2O + 2-Acetyl-1-alkyl-sn-glycero-3-phosphate → Phosphate + 2-Acetyl-1-alkyl-sn-glycerol in the cytosol. 1-Alkyl-2-acetyl-sn-glycero-3-phosphate phosphohydrolase, encoded by unknown gene.
- CDPcholine + 2-Acetyl-1-alkyl-sn-glycerol ⇌ H+ + CMP + 1-alkyl-2-acetyl-sn-glycero-3-phosphocholine in the cytosol. CDP-choline:1-alkyl-2-acetylglycerol cholinephosphotransferase, encoded by cept-2.
- H2O + 1-alkyl-2-acetyl-sn-glycero-3-phosphocholine → H+ + Acetate + 1-Alkyl-2-lyso-sn-glycero-3-phosphocholine in the cytosol. Platelet-activating factor acetylhydrolase, encoded by ((paf-1 or paf-2) or C27A7.5) or lis-1.